# De Novo Triacylglycerol Biosynthesis TG(16:1(9Z)/22:4(7Z,10Z,13Z,16Z)/22:5(7Z,10Z,13Z,16Z,19Z)) (SMP0074528, PW075544)

Organism: Bos taurus
Category: Metabolic
Propagated by homology from PW022405

## Summary
A triglyceride (TG, triacylglycerol, TAG, or triacylglyceride) is an ester derived from glycerol and three fatty acids. Triglycerides are the main constituents of body fat in humans and other animals, as well as vegetable fat. They are also present in the blood to enable the bidirectional transference of adipose fat and blood glucose from the liver, and are a major component of human skin oils (Wikipedia). De novo biosynthesis of triglycerides is also known as the phosphatidic acid pathway, and it is mainly associated with the liver and adipose tissue. All membrane-localized enzymes are coloured dark green in the image. First, dihydroxyacetone phosphate (or glycerone phosphate) from glycolysis is used by the cytosolic enzyme glycerol-3-phosphate dehydrogenase [NAD(+)] to synthesize sn-glycerol 3-phosphate. Second, the mitochondrial outer membrane enzyme glycerol-3-phosphate acyltransferase esterifies an acyl-group to the sn-1 position of sn-glycerol 3-phosphate to form 1-acyl-sn-glycerol 3-phosphate (lysophosphatidic acid or LPA). The next three steps are localized to the endoplasmic reticulum membrane. The enzyme 1-acyl-sn-glycerol-3-phosphate acyltransferase converts LPA into phosphatidic acid (1,2-diacyl-sn-glycerol 3-phosphate) by esterifying an acyl-group to the sn-2 position of the glycerol backbone. Next, magnesium-dependent phosphatidate phosphatase catalyzes the conversion of phosphatidic acid into diacylglycerol. Last, the enzyme diacylglycerol O-acyltransferase synthesizes triacylglycerol from diacylglycerol and a fatty acyl-CoA.

## Proteins
Glycerol-3-phosphate dehydrogenase [NAD(+)], cytoplasmic (GPD1, Q5EA88); Dihydroxyacetone phosphate acyltransferase (GNPAT, A4IF87); Lipin 1 (LPIN1, E1BPE8); Diacylglycerol O-acyltransferase 1 (DGAT1, Q8MK44); 1-acyl-sn-glycerol-3-phosphate acyltransferase alpha (AGPAT1, Q95JH2)

## Metabolites
Adrenoyl-CoA; Clupanodonoyl-CoA; Coenzyme A; DG(16:1(9Z)/22:4(7Z,10Z,13Z,16Z)/0:0); Dihydroxyacetone phosphate; Glycerol 3-phosphate; Hydrogen Ion; LPA(16:1(9Z)/0:0); NAD; NADH; PA(16:1(9Z)/22:4(7Z,10Z,13Z,16Z)); Palmitoleyl-CoA; Phosphate; TG(16:1(9Z)/22:4(7Z,10Z,13Z,16Z)/22:5(7Z,10Z,13Z,16Z,19Z)); Water

## Reactions
1. NADH + Dihydroxyacetone phosphate + Hydrogen Ion => NAD + Glycerol 3-phosphate; catalyst: Glycerol-3-phosphate dehydrogenase [NAD(+)], cytoplasmic (GPD1)
2. Palmitoleyl-CoA + Glycerol 3-phosphate => Coenzyme A + LPA(16:1(9Z)/0:0); catalyst: Dihydroxyacetone phosphate acyltransferase (GNPAT)
3. Transport: LPA(16:1(9Z)/0:0) [Mitochondrial Outer Membrane] => LPA(16:1(9Z)/0:0) [Endoplasmic Reticulum Membrane]
4. LPA(16:1(9Z)/0:0) + Adrenoyl-CoA => Coenzyme A + PA(16:1(9Z)/22:4(7Z,10Z,13Z,16Z)); catalyst: 1-acyl-sn-glycerol-3-phosphate acyltransferase alpha (AGPAT1)
5. PA(16:1(9Z)/22:4(7Z,10Z,13Z,16Z)) + Water => DG(16:1(9Z)/22:4(7Z,10Z,13Z,16Z)/0:0) + Phosphate; catalyst: Lipin 1 (LPIN1)
6. Clupanodonoyl-CoA + DG(16:1(9Z)/22:4(7Z,10Z,13Z,16Z)/0:0) => Coenzyme A + TG(16:1(9Z)/22:4(7Z,10Z,13Z,16Z)/22:5(7Z,10Z,13Z,16Z,19Z)); catalyst: Diacylglycerol O-acyltransferase 1 (DGAT1)

## Linked pathways
Glycolysis via Dihydroxyacetone phosphate

## References
PMID 8944226